Arginine and proline metabolism in Aspergillus
Subsystem of panAsp_v3 (panAsp-GEM), a genome-scale metabolic model of Aspergillus. It holds 34 reactions and 40 genes.

- S-adenosyl-L-methionine ⇌ CO2 + S-adenosylmethioninamine in the cytoplasm. S-adenosylmethionine decarboxylase (EC 4.1.1.50), encoded by cluster_8174.
- S-adenosylmethioninamine + putrescine → 5'-S-methyl-5'-thioadenosine + spermidine in the cytoplasm. Spermidine synthase (EC 2.5.1.16), encoded by cluster_13063.
- S-adenosylmethioninamine + spermidine → 5'-S-methyl-5'-thioadenosine + spermine in the cytoplasm. Spermidine synthase (EC 2.5.1.22), encoded by cluster_13063.
- spermidine [cytoplasm] + ubiquinone [mitochondrion] → trimethylenediamine [cytoplasm] + ubiquinol [mitochondrion]. Deoxyhypusine synthase (EC 1.5.99.6), encoded by cluster_11201.
- H2O + N2-acetyl-L-ornithine → acetate + L-ornithine in the cytoplasm. Acetylornithine deacetylase (EC 3.5.1.16), encoded by cluster_1054 or cluster_2596 or cluster_6572.
- 2-oxoglutarate + L-ornithine → L-glutamate + L-glutamate 5-semialdehyde in the cytoplasm. Ornithine aminotransferase (EC 2.6.1.13), encoded by cluster_9105.
- ATP + L-glutamate → ADP + D-alpha-glutamyl phosphate in the cytoplasm. Glutamate 5-kinase (EC 2.7.2.11), encoded by cluster_10253.
- D-alpha-glutamyl phosphate + NADPH → L-glutamate 5-semialdehyde + phosphate + NADP(+) in the cytoplasm. Gamma-glutamyl phosphate reductase (EC 1.2.1.41), encoded by cluster_8398.
- L-glutamate 5-semialdehyde ⇌ H2O + (S)-1-pyrroline-5-carboxylate in the cytoplasm. Spontaneous conversion, no gene assigned.
- NADPH + (S)-1-pyrroline-5-carboxylate → L-proline + NADP(+) in the cytoplasm. Pyrroline-5-carboxylate reductase (EC 1.5.1.2), encoded by cluster_13581 or cluster_13987 or cluster_1475 or cluster_6032.
- 2-oxoglutarate + oxygen + L-proline → CO2 + trans-4-hydroxy-L-proline + succinate in the cytoplasm. Proline hydroxylase (EC 1.14.11.2, 1.14.11.57), encoded by cluster_9024.
- L-proline → D-proline in the cytoplasm. Proline racemase (EC 5.1.1.4), encoded by cluster_4720 or cluster_6549.
- ATP + L-proline + transfer RNA → AMP + L-prolyl-tRNA(Pro) + diphosphate in the cytoplasm. Prolyl-tRNA synthetase (EC 6.1.1.15), encoded by cluster_5539 or cluster_5570.
- L-ornithine → CO2 + putrescine in the cytoplasm. Ornithine decarboxylase (EC 4.1.1.17), encoded by cluster_166 or cluster_3397 or cluster_4051.
- L-glutamate 5-semialdehyde ⇌ H2O + (S)-1-pyrroline-5-carboxylate in the mitochondrion. Spontaneous conversion, no gene assigned.
- FAD + L-proline → FADH2 + (S)-1-pyrroline-5-carboxylate in the mitochondrion. Proline dehydrogenase (EC 1.5.99.8), encoded by cluster_3400.
- trans-4-hydroxy-L-proline + NAD(+) → NADH + L-1-pyrroline-3-hydroxy-5-carboxylate in the mitochondrion. Delta-1-Pyrroline-5-carboxylate dehydrogenase (EC 1.5.1.12), encoded by cluster_1475 or cluster_6412 or cluster_909.
- NADPH + L-1-pyrroline-3-hydroxy-5-carboxylate → trans-4-hydroxy-L-proline + NADP(+) in the cytoplasm. Pyrroline-5-carboxylate reductase (EC 1.5.1.2), encoded by cluster_13581 or cluster_13987 or cluster_1475 or cluster_6032.
- NADH + L-1-pyrroline-3-hydroxy-5-carboxylate → trans-4-hydroxy-L-proline + NAD(+) in the cytoplasm. Pyrroline-5-carboxylate reductase (EC 1.5.1.2), encoded by cluster_13581 or cluster_13987 or cluster_1475 or cluster_6032.
- acetyl-CoA + L-glutamate → CoA + N-acetyl-L-glutamate in the mitochondrion. N-acetylglutamate synthase (EC 2.3.1.1), encoded by cluster_9040.
- ATP + N-acetyl-L-glutamate → ADP + N-acetyl-L-gamma-glutamyl phosphate in the mitochondrion. Acetylglutamate kinase (EC 2.7.2.8), encoded by cluster_1943 or cluster_89.
- NADPH + N-acetyl-L-gamma-glutamyl phosphate → NADP(+) + N-acetyl-L-glutamate 5-semialdehyde + phosphate in the mitochondrion. N-acetyl-y-glutamyl-phosphate reductase (EC 1.2.1.38), no gene assigned.
- L-glutamate 5-semialdehyde + NADP(+) → L-glutamate + NADPH in the mitochondrion. Delta-1-Pyrroline-5-carboxylate dehydrogenase (EC 1.5.1.12), encoded by cluster_1475 or cluster_6412 or cluster_909.
- L-glutamate + N-acetyl-L-glutamate 5-semialdehyde → 2-oxoglutarate + N2-acetyl-L-ornithine in the mitochondrion. Acetylornithine aminotransferase (EC 2.6.1.11), encoded by cluster_6722.
- L-glutamate + N2-acetyl-L-ornithine → N-acetyl-L-glutamate + L-ornithine in the mitochondrion. N-acetylglutamate synthase (EC 2.3.1.35), encoded by cluster_9040.
- carbamoyl phosphate + L-ornithine → L-citrulline + phosphate in the mitochondrion. Ornithine carbamoyltransferase (EC 2.1.3.3), encoded by cluster_11478.
- L-ornithine → CO2 + putrescine in the mitochondrion. Ornithine decarboxylase (EC 4.1.1.17), encoded by cluster_18825 or cluster_3397.
- L-aspartate + ATP + L-citrulline ⇌ AMP + N-(L-arginino)succinate + diphosphate in the cytoplasm. Argininosuccinate synthase (EC 6.3.4.5), encoded by cluster_9353.
- N-(L-arginino)succinate ⇌ L-arginine + fumarate in the cytoplasm. Argininosuccinate lyase (EC 4.3.2.1), encoded by cluster_2245.
- L-arginine → L-ornithine + urea in the cytoplasm. Arginase (EC 3.5.3.1), encoded by cluster_673 or cluster_7876.
- L-arginine → agmatine + CO2 in the cytoplasm. Arginine decarboxylase (EC 4.1.1.19), no gene assigned.
- agmatine + H2O → putrescine + urea in the cytoplasm. Agmatinase (EC 3.5.3.11), encoded by cluster_9575 or (cluster_9560 and cluster_3072 and cluster_6502).
- L-arginine + hydrogen + NADPH + oxygen → L-citrulline + oxidonitrate + NADP(+) in the cytoplasm. Nitric-oxide synthase (EC 1.14.13.39), encoded by cluster_2477.
- L-arginine + ATP + transfer RNA → L-arginyl-tRNA(Arg) + AMP + diphosphate in the cytoplasm. Arginyl-tRNA synthetase (EC 6.1.1.19), encoded by cluster_4169.